Transport, extracellular in Prevotella multiformis DSM 16608
Subsystem of EMBL GEMs Prevotella multiformis DSM 16608, a genome-scale metabolic model of Prevotella multiformis DSM 16608. It holds 43 reactions and 11 genes.
The model file names no subsystems; reactions are grouped by the subsystem or pathway that their identifiers have in BiGG, VMH, KEGG or MetaCyc, so a group may be only a fragment of its pathway.

- Acetaldehyde [extracellular space] <-> Acetaldehyde [cytosol]. Acetaldehyde reversible transport, spontaneous (no gene).
- Adenine [extracellular space] + H+ [extracellular space] -> Adenine [cytosol] + H+ [cytosol]. Adenine transport in via proton symport, encoded by WP_007368753.1.
- L-Alanine [extracellular space] + H+ [extracellular space] <-> L-Alanine [cytosol] + H+ [cytosol]. L alanine reversible transport via proton symport, encoded by WP_007366834.1 or WP_007368812.1.
- L-Alanine [extracellular space] + Sodium [extracellular space] -> L-Alanine [cytosol] + Sodium [cytosol]. Alanine-Sodium symporter, encoded by WP_007366834.1.
- D Arabinose [extracellular space] <-> D Arabinose [cytosol]. D arabinose reversible transport, no gene assigned.
- L-Arginine [extracellular space] <-> L-Arginine [cytosol]. ARGtiDF, no gene assigned.
- L-Aspartate [extracellular space] + 3 H+ [extracellular space] -> L-Aspartate [cytosol] + 3 H+ [cytosol]. L-asparate transport via proton symport (3 H), encoded by WP_040555120.1.
- CO2 [extracellular space] <-> CO2 [cytosol]. CO2 transporter via diffusion, spontaneous (no gene).
- Deoxyadenosine [extracellular space] + H+ [extracellular space] -> Deoxyadenosine [cytosol] + H+ [cytosol]. Deoxyadenosine transport in via proton symport, encoded by J4864_RS07785.
- ATP [cytosol] + H2O [cytosol] + Meso-2,6-Diaminoheptanedioate [extracellular space] -> Meso-2,6-Diaminoheptanedioate [cytosol] + ADP [cytosol] + H+ [cytosol] + Phosphate [cytosol]. M-diaminopimelic acid ABC transport, no gene assigned.
- Deoxycytidine [extracellular space] + H+ [extracellular space] -> Deoxycytidine [cytosol] + H+ [cytosol]. Deoxycytidine transport in via proton symport, encoded by J4864_RS07785.
- Deoxyguanosine [extracellular space] + H+ [extracellular space] -> Deoxyguanosine [cytosol] + H+ [cytosol]. Deoxyguanosine transport in via proton symport, encoded by J4864_RS07785.
- Deoxyinosine [extracellular space] + H+ [extracellular space] -> Deoxyinosine [cytosol] + H+ [cytosol]. Deoxyinosine transport in via proton symport, encoded by J4864_RS07785.
- ATP [cytosol] + H2O [cytosol] + Deoxyribose [extracellular space] -> ADP [cytosol] + H+ [cytosol] + Phosphate [cytosol] + Deoxyribose [cytosol]. Deoxyribose transport via ABC system, no gene assigned.
- Deoxyuridine [extracellular space] + H+ [extracellular space] -> Deoxyuridine [cytosol] + H+ [cytosol]. Deoxyuridine transport in via proton symport, encoded by J4864_RS07785.
- Ethanolamine [extracellular space] <-> Ethanolamine [cytosol]. Ethanolamine transport via diffusion  extracellular, no gene assigned.
- Fumarate [extracellular space] + 3 H+ [extracellular space] -> Fumarate [cytosol] + 3 H+ [cytosol]. Fumarate transport via proton symport (3 H), encoded by WP_040555120.1.
- D-Glyceraldehyde [extracellular space] <-> D-Glyceraldehyde [cytosol]. Glyceraldehyde facilitated diffusion, encoded by J4864_RS06130.
- Glycolate [extracellular space] + H+ [extracellular space] <-> Glycolate [cytosol] + H+ [cytosol]. Glycolate transport via proton symport, reversible, no gene assigned.
- Glycerol [cytosol] <-> Glycerol [extracellular space]. Glycerol transport via channel, encoded by J4864_RS06130.
- Glycine [extracellular space] + H+ [extracellular space] <-> Glycine [cytosol] + H+ [cytosol]. Glycine reversible transport via proton symport, encoded by WP_007366834.1.
- Guanosine [extracellular space] + H+ [extracellular space] -> Guanosine [cytosol] + H+ [cytosol]. Guanosine transport in via proton symport, encoded by J4864_RS07785.
- Guanine [extracellular space] + H+ [extracellular space] -> Guanine [cytosol] + H+ [cytosol]. Guanine reversible transport via proton symport, encoded by WP_007368753.1.
- H2O [extracellular space] <-> H2O [cytosol]. H2O transport via diffusion, spontaneous (no gene).
- Hydrogen sulfide [extracellular space] <-> Hydrogen sulfide [cytosol]. H2St, spontaneous (no gene).
- H+ [extracellular space] + Potassium [extracellular space] -> H+ [cytosol] + Potassium [cytosol]. Potassium reversible transport  via proton symport, encoded by WP_007368161.1 or WP_007368260.1.
- H+ [extracellular space] + Lactose [extracellular space] <-> H+ [cytosol] + Lactose [cytosol]. Lactose transport via proton symport, no gene assigned.
- 3 H+ [extracellular space] + L-Malate [extracellular space] -> 3 H+ [cytosol] + L-Malate [cytosol]. Malate transport via proton symport (3 H), encoded by WP_040555120.1.
- ATP [cytosol] + H2O [cytosol] + Maltotetraose [extracellular space] -> ADP [cytosol] + H+ [cytosol] + Maltotetraose [cytosol] + Phosphate [cytosol]. Maltotetraose transport via ABC system (EC 3.6.3), no gene assigned.
- Nicotinate [extracellular space] -> Nicotinate [cytosol]. Nicotinic acid transport, no gene assigned.
- Sodium [cytosol] + H+ [extracellular space] -> H+ [cytosol] + Sodium [extracellular space]. Sodium proton antiporter  HNA is 11, encoded by WP_007367095.1.
- Ammonium [extracellular space] <-> Ammonium [cytosol]. Ammonia reversible transport, spontaneous (no gene).
- Nitric oxide [extracellular space] <-> Nitric oxide [cytosol]. NO transport (diffusion), no gene assigned.
- O2 [extracellular space] <-> O2 [cytosol]. O2 transport  diffusion, spontaneous (no gene).
- H+ [extracellular space] + Phosphate [extracellular space] <-> H+ [cytosol] + Phosphate [cytosol]. Phosphate reversible transport via symport, encoded by WP_007366700.1.
- Spermidine [cytosol] + H+ [extracellular space] -> H+ [cytosol] + Spermidine [extracellular space]. Spermidine transport out via proton antiport, no gene assigned.
- 3 H+ [extracellular space] + Succinate [extracellular space] -> 3 H+ [cytosol] + Succinate [cytosol]. Succintate transport via proton symport (3 H), encoded by WP_040555120.1.
- H+ [extracellular space] + Succinate [extracellular space] <-> H+ [cytosol] + Succinate [cytosol]. Succinate transport via proton symport, encoded by WP_040555120.1.
- H+ [extracellular space] + Thiamin [extracellular space] -> H+ [cytosol] + Thiamin [cytosol]. Thiamine transport in via proton symport, no gene assigned.
- Uracil [extracellular space] <-> Uracil [cytosol]. Uracil transport via facilated diffusion, encoded by WP_007367404.1.
- Urea [extracellular space] <-> Urea [cytosol]. Urea transport via facilitate diffusion, encoded by J4864_RS06130.
- H+ [extracellular space] + Uridine [extracellular space] -> H+ [cytosol] + Uridine [cytosol]. Uridine transport in via proton symport, encoded by J4864_RS07785.
- H+ [extracellular space] + Xanthosine [extracellular space] <-> H+ [cytosol] + Xanthosine [cytosol]. Xanthosine transport in via proton symport, encoded by J4864_RS07785.